Riboflavin metabolism in Chlamydia psittaci VS225
Subsystem of Path2Models BMID000000142745, a genome-scale metabolic model of Chlamydia psittaci VS225. It holds 9 reactions and 5 genes.
The model assigns no subsystems; reactions are grouped by the KEGG pathway of their KEGG reaction, so a group may be only a fragment of its pathway. Arrows are two-way because the pipeline did not curate directions.

1. ATP:FMN adenylyltransferase (MNXR55426_i), EC 2.7.7.2
   H(+) + ATP + flavin mononucleotide <=> diphosphate(3-) + FAD  (intracellular)
   Genes: B600_0537
   KEGG R00161

2. GTP 7,8-8,9-dihydrolase (diphosphate-forming) (MNXR2835_i), EC 3.5.4.25
   3 H2O + GTP <=> 2 H(+) + diphosphate(3-) + formate + 2,5-diamino-4-hydroxy-6-(5-phosphonatoribosylamino)pyrimidine(3-)  (intracellular)
   Genes: B600_1020
   KEGG R00425

3. 2,5-Diamino-6-hydroxy-4-(5-phosphoribosylamino)-pyrimidine 2-aminohydrolase (MNXR1583_i), EC 3.5.4.26
   H(+) + H2O + 2,5-diamino-4-hydroxy-6-(5-phosphonatoribosylamino)pyrimidine(3-) <=> NH4(+) + 5-amino-6-(5-phospho-D-ribosylamino)uracil  (intracellular)
   Genes: B600_1021
   KEGG R03459

4. 5-amino-6-(5-phosphoribitylamino)uracil:NADP+ 1'-oxidoreductase (MNXR745_i), EC 1.1.1.193
   H(+) + 5-amino-6-(5-phospho-D-ribosylamino)uracil + NADPH <=> 5-amino-6-(5-phospho-D-ribitylamino)uracil + NADP(+)  (intracellular)
   Genes: B600_1021
   KEGG R03458

5. D-ribulose 5-phosphate formate-lyase (L-3,4-dihydroxybutan-2-one 4-phosphate-forming) (MNXR55201_i), EC 4.1.99.12
   H(+) + 1-deoxy-L-glycero-tetrulose 4-phosphate + formate <=> D-ribulose 5-phosphate(2-)  (intracellular)
   Genes: B600_1020
   KEGG R07281

6. ATP:riboflavin 5'-phosphotransferase (MNXR55877_i), EC 2.7.1.26
   H(+) + flavin mononucleotide + ADP <=> riboflavin + ATP  (intracellular)
   Genes: B600_0537
   KEGG R00549

7. 6,7-Dimethyl-8-(1-D-ribityl)lumazine:6,7-dimethyl-8-(1-D-ribityl)lumazine 2,3-butanediyltransferase (MNXR4584_i), EC 2.5.1.9
   H(+) + riboflavin + 5-amino-6-(D-ribitylamino)uracil <=> H(+) + 2 6,7-dimethyl-8-(1-D-ribityl)lumazine  (intracellular)
   Genes: B600_0253
   KEGG R00066

8. 5-amino-6-(D-ribitylamino)uracil butanedionetransferase (MNXR55878_i), EC 2.5.1.78, 2.5.1.9
   H(+) + 6,7-dimethyl-8-(1-D-ribityl)lumazine + 2 H2O + phosphate <=> H(+) + 1-deoxy-L-glycero-tetrulose 4-phosphate + 5-amino-6-(D-ribitylamino)uracil  (intracellular)
   Genes: B600_1019
   KEGG R04457

9. CTP:riboflavin 5'-phosphotransferase (MNXR57281_i), EC 2.7.1.161
   H(+) + CDP + flavin mononucleotide <=> riboflavin + CTP(3-)  (intracellular)
   Genes: B600_0537
   KEGG R08574